Fatty acid metabolism - Brucella canis ATCC 23365
KEGG pathway bcs01212
Organism: Brucella canis ATCC 23365 (Prokaryotes > Bacteria > Alphaproteobacteria > Brucella)
Genes are placed on KEGG's reference pathway by orthology. The organism may not use every step.
Class: Pathway map

Fatty acid biosynthesis, elongation (module M00083, complete in this genome)
(1) Acetyl-[acyl-carrier protein] + Malonyl-[acyl-carrier protein] => Acetoacetyl-[acp]. Acetyl-[acyl-carrier protein] + Malonyl-[acyl-carrier protein] <=> Acetoacetyl-[acp] + CO2 + Acyl-carrier protein (R04355, EC 2.3.1.179, 2.3.1.41). Catalysed by 3-oxoacyl-[acyl-carrier-protein] synthase I: BCAN_A2214; 3-oxoacyl-[acyl-carrier-protein] synthase II: BCAN_A0466, tcmK (BCAN_A0866), BCAN_A0867.
(2) Acetoacetyl-[acp] => (3R)-3-Hydroxybutanoyl-[acyl-carrier protein]. (3R)-3-Hydroxybutanoyl-[acyl-carrier protein] + NADP+ <=> Acetoacetyl-[acp] + NADPH + H+ (R04533, EC 1.1.1.100). Catalysed by 3-oxoacyl-[acyl-carrier protein] reductase: fabG (BCAN_A0463), fabG (BCAN_B0032), fabG (BCAN_B0399), BCAN_B0789, polS (BCAN_B1033).
(3) (3R)-3-Hydroxybutanoyl-[acyl-carrier protein] => But-2-enoyl-[acyl-carrier protein]. (3R)-3-Hydroxybutanoyl-[acyl-carrier protein] <=> But-2-enoyl-[acyl-carrier protein] + H2O (R04428, EC 4.2.1.59). Catalysed by 3-hydroxyacyl-[acyl-carrier protein] dehydratase / trans-2-decenoyl-[acyl-carrier protein] isomerase: fabA (BCAN_A2215); 3-hydroxyacyl-[acyl-carrier-protein] dehydratase: fabZ (BCAN_A1171).
(4) But-2-enoyl-[acyl-carrier protein] => Butyryl-[acp]. Butyryl-[acp] + NAD+ <=> But-2-enoyl-[acyl-carrier protein] + NADH + H+ (R04429, EC 1.3.1.9). Catalysed by enoyl-[acyl-carrier protein] reductase I: fabI (BCAN_A0424), fabI (BCAN_A2213). Alternatively: Butyryl-[acp] + NADP+ <=> But-2-enoyl-[acyl-carrier protein] + NADPH + H+ (R04430, EC 1.3.1.10). Catalysed by enoyl-[acyl-carrier protein] reductase I: fabI.
(5) Butyryl-[acp] + Malonyl-[acyl-carrier protein] => 3-Oxohexanoyl-[acp]. Butyryl-[acp] + Malonyl-[acyl-carrier protein] <=> 3-Oxohexanoyl-[acp] + CO2 + Acyl-carrier protein (R04952, EC 2.3.1.179, 2.3.1.41). Catalysed by 3-oxoacyl-[acyl-carrier-protein] synthase I: BCAN_A2214; 3-oxoacyl-[acyl-carrier-protein] synthase II: BCAN_A0466, tcmK, BCAN_A0867.
(6) 3-Oxohexanoyl-[acp] => (3R)-3-Hydroxyhexanoyl-[acyl-carrier protein]. (3R)-3-Hydroxyhexanoyl-[acyl-carrier protein] + NADP+ <=> 3-Oxohexanoyl-[acp] + NADPH + H+ (R04953, EC 1.1.1.100). Catalysed by 3-oxoacyl-[acyl-carrier protein] reductase: fabG, BCAN_B0789, polS.
(7) (3R)-3-Hydroxyhexanoyl-[acyl-carrier protein] => trans-Hex-2-enoyl-[acp]. (3R)-3-Hydroxyhexanoyl-[acyl-carrier protein] <=> trans-Hex-2-enoyl-[acp] + H2O (R04954, EC 4.2.1.59). Catalysed by 3-hydroxyacyl-[acyl-carrier protein] dehydratase / trans-2-decenoyl-[acyl-carrier protein] isomerase: fabA; 3-hydroxyacyl-[acyl-carrier-protein] dehydratase: fabZ.
(8) trans-Hex-2-enoyl-[acp] => Hexanoyl-[acp]. Hexanoyl-[acp] + NAD+ <=> trans-Hex-2-enoyl-[acp] + NADH + H+ (R04955, EC 1.3.1.9). Catalysed by enoyl-[acyl-carrier protein] reductase I: fabI. Alternatively: Hexanoyl-[acp] + NADP+ <=> trans-Hex-2-enoyl-[acp] + NADPH + H+ (R04956, EC 1.3.1.10). Catalysed by enoyl-[acyl-carrier protein] reductase I: fabI.
(9) Hexanoyl-[acp] + Malonyl-[acyl-carrier protein] => 3-Oxooctanoyl-[acp]. Hexanoyl-[acp] + Malonyl-[acyl-carrier protein] <=> 3-Oxooctanoyl-[acp] + CO2 + Acyl-carrier protein (R04957, EC 2.3.1.179, 2.3.1.41). Catalysed by 3-oxoacyl-[acyl-carrier-protein] synthase I: BCAN_A2214; 3-oxoacyl-[acyl-carrier-protein] synthase II: BCAN_A0466, tcmK, BCAN_A0867.
(10) 3-Oxooctanoyl-[acp] => (3R)-3-Hydroxyoctanoyl-[acyl-carrier protein]. (3R)-3-Hydroxyoctanoyl-[acyl-carrier protein] + NADP+ <=> 3-Oxooctanoyl-[acp] + NADPH + H+ (R04536, EC 1.1.1.100). Catalysed by 3-oxoacyl-[acyl-carrier protein] reductase: fabG, BCAN_B0789, polS.
(11) (3R)-3-Hydroxyoctanoyl-[acyl-carrier protein] => trans-Oct-2-enoyl-[acp]. (3R)-3-Hydroxyoctanoyl-[acyl-carrier protein] <=> trans-Oct-2-enoyl-[acp] + H2O (R04537, EC 4.2.1.59). Catalysed by 3-hydroxyacyl-[acyl-carrier protein] dehydratase / trans-2-decenoyl-[acyl-carrier protein] isomerase: fabA; 3-hydroxyacyl-[acyl-carrier-protein] dehydratase: fabZ.
(12) trans-Oct-2-enoyl-[acp] => Octanoyl-[acp]. Octanoyl-[acp] + NAD+ <=> trans-Oct-2-enoyl-[acp] + NADH + H+ (R04958, EC 1.3.1.9). Catalysed by enoyl-[acyl-carrier protein] reductase I: fabI. Alternatively: Octanoyl-[acp] + NADP+ <=> trans-Oct-2-enoyl-[acp] + NADPH + H+ (R04959, EC 1.3.1.10). Catalysed by enoyl-[acyl-carrier protein] reductase I: fabI.
(13) Octanoyl-[acp] + Malonyl-[acyl-carrier protein] => 3-Oxodecanoyl-[acp]. Octanoyl-[acp] + Malonyl-[acyl-carrier protein] <=> 3-Oxodecanoyl-[acp] + CO2 + Acyl-carrier protein (R04960, EC 2.3.1.179, 2.3.1.41). Catalysed by 3-oxoacyl-[acyl-carrier-protein] synthase I: BCAN_A2214; 3-oxoacyl-[acyl-carrier-protein] synthase II: BCAN_A0466, tcmK, BCAN_A0867.
(14) 3-Oxodecanoyl-[acp] => (3R)-3-Hydroxydecanoyl-[acyl-carrier protein]. (3R)-3-Hydroxydecanoyl-[acyl-carrier protein] + NADP+ <=> 3-Oxodecanoyl-[acp] + NADPH (R04534, EC 1.1.1.100). Catalysed by 3-oxoacyl-[acyl-carrier protein] reductase: fabG, BCAN_B0789, polS.
(15) (3R)-3-Hydroxydecanoyl-[acyl-carrier protein] => trans-Dec-2-enoyl-[acp]. (3R)-3-Hydroxydecanoyl-[acyl-carrier protein] <=> trans-Dec-2-enoyl-[acp] + H2O (R04535, EC 4.2.1.59). Catalysed by 3-hydroxyacyl-[acyl-carrier protein] dehydratase / trans-2-decenoyl-[acyl-carrier protein] isomerase: fabA; 3-hydroxyacyl-[acyl-carrier-protein] dehydratase: fabZ.
(16) trans-Dec-2-enoyl-[acp] => Decanoyl-[acp]. Decanoyl-[acp] + NAD+ <=> trans-Dec-2-enoyl-[acp] + NADH + H+ (R04961, EC 1.3.1.9). Catalysed by enoyl-[acyl-carrier protein] reductase I: fabI. Alternatively: Decanoyl-[acp] + NADP+ <=> trans-Dec-2-enoyl-[acp] + NADPH + H+ (R04962, EC 1.3.1.10). Catalysed by enoyl-[acyl-carrier protein] reductase I: fabI.
(17) Decanoyl-[acp] + Malonyl-[acyl-carrier protein] => 3-Oxododecanoyl-[acp]. Decanoyl-[acp] + Malonyl-[acyl-carrier protein] <=> 3-Oxododecanoyl-[acp] + CO2 + Acyl-carrier protein (R04963, EC 2.3.1.179, 2.3.1.41). Catalysed by 3-oxoacyl-[acyl-carrier-protein] synthase I: BCAN_A2214; 3-oxoacyl-[acyl-carrier-protein] synthase II: BCAN_A0466, tcmK, BCAN_A0867.
(18) 3-Oxododecanoyl-[acp] => (3R)-3-Hydroxydodecanoyl-[acyl-carrier protein]. (3R)-3-Hydroxydodecanoyl-[acyl-carrier protein] + NADP+ <=> 3-Oxododecanoyl-[acp] + NADPH + H+ (R04964, EC 1.1.1.100). Catalysed by 3-oxoacyl-[acyl-carrier protein] reductase: fabG, BCAN_B0789, polS.
(19) (3R)-3-Hydroxydodecanoyl-[acyl-carrier protein] => trans-Dodec-2-enoyl-[acp]. (3R)-3-Hydroxydodecanoyl-[acyl-carrier protein] <=> trans-Dodec-2-enoyl-[acp] + H2O (R04965, EC 4.2.1.59). Catalysed by 3-hydroxyacyl-[acyl-carrier protein] dehydratase / trans-2-decenoyl-[acyl-carrier protein] isomerase: fabA; 3-hydroxyacyl-[acyl-carrier-protein] dehydratase: fabZ.
(20) trans-Dodec-2-enoyl-[acp] => Dodecanoyl-[acyl-carrier protein]. Dodecanoyl-[acyl-carrier protein] + NAD+ <=> trans-Dodec-2-enoyl-[acp] + NADH + H+ (R04724, EC 1.3.1.9). Catalysed by enoyl-[acyl-carrier protein] reductase I: fabI. Alternatively: Dodecanoyl-[acyl-carrier protein] + NADP+ <=> trans-Dodec-2-enoyl-[acp] + NADPH + H+ (R04725, EC 1.3.1.10). Catalysed by enoyl-[acyl-carrier protein] reductase I: fabI.
(21) Dodecanoyl-[acyl-carrier protein] + Malonyl-[acyl-carrier protein] => 3-Oxotetradecanoyl-[acp]. Dodecanoyl-[acyl-carrier protein] + Malonyl-[acyl-carrier protein] <=> 3-Oxotetradecanoyl-[acp] + CO2 + Acyl-carrier protein (R04726, EC 2.3.1.179, 2.3.1.41). Catalysed by 3-oxoacyl-[acyl-carrier-protein] synthase I: BCAN_A2214; 3-oxoacyl-[acyl-carrier-protein] synthase II: BCAN_A0466, tcmK, BCAN_A0867.
(22) 3-Oxotetradecanoyl-[acp] => (3R)-3-Hydroxytetradecanoyl-[acyl-carrier protein]. (3R)-3-Hydroxytetradecanoyl-[acyl-carrier protein] + NADP+ <=> 3-Oxotetradecanoyl-[acp] + NADPH + H+ (R04566, EC 1.1.1.100). Catalysed by 3-oxoacyl-[acyl-carrier protein] reductase: fabG, BCAN_B0789, polS.
(23) (3R)-3-Hydroxytetradecanoyl-[acyl-carrier protein] => trans-Tetradec-2-enoyl-[acp]. (3R)-3-Hydroxytetradecanoyl-[acyl-carrier protein] <=> trans-Tetradec-2-enoyl-[acp] + H2O (R04568, EC 4.2.1.59). Catalysed by 3-hydroxyacyl-[acyl-carrier protein] dehydratase / trans-2-decenoyl-[acyl-carrier protein] isomerase: fabA; 3-hydroxyacyl-[acyl-carrier-protein] dehydratase: fabZ.
(24) trans-Tetradec-2-enoyl-[acp] => Tetradecanoyl-[acp]. Tetradecanoyl-[acp] + NAD+ <=> trans-Tetradec-2-enoyl-[acp] + NADH + H+ (R04966, EC 1.3.1.9). Catalysed by enoyl-[acyl-carrier protein] reductase I: fabI. Alternatively: Tetradecanoyl-[acp] + NADP+ <=> trans-Tetradec-2-enoyl-[acp] + NADPH + H+ (R04967, EC 1.3.1.10). Catalysed by enoyl-[acyl-carrier protein] reductase I: fabI.
(25) Tetradecanoyl-[acp] + Malonyl-[acyl-carrier protein] => 3-Oxohexadecanoyl-[acp]. Tetradecanoyl-[acp] + Malonyl-[acyl-carrier protein] <=> 3-Oxohexadecanoyl-[acp] + CO2 + Acyl-carrier protein (R04968, EC 2.3.1.179, 2.3.1.41). Catalysed by 3-oxoacyl-[acyl-carrier-protein] synthase I: BCAN_A2214; 3-oxoacyl-[acyl-carrier-protein] synthase II: BCAN_A0466, tcmK, BCAN_A0867.
(26) 3-Oxohexadecanoyl-[acp] => (3R)-3-Hydroxypalmitoyl-[acyl-carrier protein]. (3R)-3-Hydroxypalmitoyl-[acyl-carrier protein] + NADP+ <=> 3-Oxohexadecanoyl-[acp] + NADPH + H+ (R04543, EC 1.1.1.100). Catalysed by 3-oxoacyl-[acyl-carrier protein] reductase: fabG, BCAN_B0789, polS.
(27) (3R)-3-Hydroxypalmitoyl-[acyl-carrier protein] => trans-Hexadec-2-enoyl-[acp]. (3R)-3-Hydroxypalmitoyl-[acyl-carrier protein] <=> trans-Hexadec-2-enoyl-[acp] + H2O (R04544, EC 4.2.1.59). Catalysed by 3-hydroxyacyl-[acyl-carrier protein] dehydratase / trans-2-decenoyl-[acyl-carrier protein] isomerase: fabA; 3-hydroxyacyl-[acyl-carrier-protein] dehydratase: fabZ.
(28) trans-Hexadec-2-enoyl-[acp] => Hexadecanoyl-[acp]. Hexadecanoyl-[acp] + NAD+ <=> trans-Hexadec-2-enoyl-[acp] + NADH + H+ (R04969, EC 1.3.1.9). Catalysed by enoyl-[acyl-carrier protein] reductase I: fabI. Alternatively: Hexadecanoyl-[acp] + NADP+ <=> trans-Hexadec-2-enoyl-[acp] + NADPH + H+ (R04970, EC 1.3.1.10). Catalysed by enoyl-[acyl-carrier protein] reductase I: fabI.

Fatty acid biosynthesis, initiation (module M00082, complete in this genome)
(1) Acetyl-CoA => Malonyl-CoA. ATP + Acetyl-CoA + HCO3- <=> ADP + Orthophosphate + Malonyl-CoA (R00742, EC 6.4.1.2). Catalysed by acetyl-CoA carboxylase, biotin carboxylase subunit: accC (BCAN_A0919); acetyl-CoA carboxylase carboxyl transferase subunit alpha: accA (BCAN_A2078); acetyl-CoA carboxylase carboxyl transferase subunit beta: BCAN_A2151; acetyl-CoA carboxylase biotin carboxyl carrier protein: accB (BCAN_A0920).
(2) Malonyl-CoA => Malonyl-[acyl-carrier protein]. Malonyl-CoA + Acyl-carrier protein <=> CoA + Malonyl-[acyl-carrier protein] (R01626, EC 2.3.1.39). Catalysed by [acyl-carrier-protein] S-malonyltransferase: fabD (BCAN_A0462).
(3) From the substrate of step 1: Acetyl-CoA => Acetyl-[acyl-carrier protein]. Reaction R01624. No gene is listed for this step.
(4) Acetyl-[acyl-carrier protein] + Malonyl-[acyl-carrier protein] => Acetoacetyl-[acp]. Reaction R04355 (BCAN_A2214, BCAN_A0466, tcmK, BCAN_A0867), as in step 1 of module M00083.
* Alternative to steps 3-4: Acetyl-CoA + Malonyl-[acyl-carrier protein] => Acetoacetyl-[acp]. Acetyl-CoA + Malonyl-[acyl-carrier protein] <=> Acetoacetyl-[acp] + CoA + CO2 (R10707, EC 2.3.1.180). Catalysed by 3-oxoacyl-[acyl-carrier-protein] synthase III: fabH (BCAN_A0789), fabH (BCAN_B0490).

beta-Oxidation (module M00087, partly present)
(1) Palmitoyl-CoA => trans-Hexadec-2-enoyl-CoA. Palmitoyl-CoA + FAD <=> trans-Hexadec-2-enoyl-CoA + FADH2 (R01279, EC 1.3.8.7). Catalysed by acyl-CoA dehydrogenase: BCAN_B0813.
(2) trans-Hexadec-2-enoyl-CoA <=> (S)-3-Hydroxyhexadecanoyl-CoA. (S)-3-Hydroxyhexadecanoyl-CoA <=> trans-Hexadec-2-enoyl-CoA + H2O (R04738, EC 4.2.1.17). Catalysed by enoyl-CoA hydratase: BCAN_A2226, BCAN_B0223, BCAN_B1110; 3-hydroxyacyl-CoA dehydrogenase / enoyl-CoA hydratase / 3-hydroxybutyryl-CoA epimerase: fadJ (BCAN_B0807).
(3) (S)-3-Hydroxyhexadecanoyl-CoA <=> 3-Oxopalmitoyl-CoA. (S)-3-Hydroxyhexadecanoyl-CoA + NAD+ <=> 3-Oxopalmitoyl-CoA + NADH + H+ (R04737, EC 1.1.1.35). Catalysed by 3-hydroxyacyl-CoA dehydrogenase / enoyl-CoA hydratase / 3-hydroxybutyryl-CoA epimerase: fadJ.
(4) 3-Oxopalmitoyl-CoA <=> Tetradecanoyl-CoA + Acetyl-CoA. Reaction R03991. No gene is listed for this step.
(5) Tetradecanoyl-CoA => trans-Tetradec-2-enoyl-CoA. Tetradecanoyl-CoA + FAD <=> trans-Tetradec-2-enoyl-CoA + FADH2 (R03990, EC 1.3.8.7). Catalysed by acyl-CoA dehydrogenase: BCAN_B0813.
(6) trans-Tetradec-2-enoyl-CoA <=> (S)-3-Hydroxytetradecanoyl-CoA. (S)-3-Hydroxytetradecanoyl-CoA <=> trans-Tetradec-2-enoyl-CoA + H2O (R04740, EC 4.2.1.17). Catalysed by enoyl-CoA hydratase: BCAN_A2226, BCAN_B0223, BCAN_B1110; 3-hydroxyacyl-CoA dehydrogenase / enoyl-CoA hydratase / 3-hydroxybutyryl-CoA epimerase: fadJ.
(7) (S)-3-Hydroxytetradecanoyl-CoA <=> 3-Oxotetradecanoyl-CoA. (S)-3-Hydroxytetradecanoyl-CoA + NAD+ <=> 3-Oxotetradecanoyl-CoA + NADH (R04739, EC 1.1.1.35). Catalysed by 3-hydroxyacyl-CoA dehydrogenase / enoyl-CoA hydratase / 3-hydroxybutyryl-CoA epimerase: fadJ.
(8) 3-Oxotetradecanoyl-CoA <=> Lauroyl-CoA + Acetyl-CoA. Reaction R03858. No gene is listed for this step.
(9) Lauroyl-CoA => 2-trans-Dodecenoyl-CoA. Lauroyl-CoA + FAD <=> 2-trans-Dodecenoyl-CoA + FADH2 (R03857, EC 1.3.8.7). Catalysed by acyl-CoA dehydrogenase: BCAN_B0813.
(10) 2-trans-Dodecenoyl-CoA <=> (S)-3-Hydroxydodecanoyl-CoA. (S)-3-Hydroxydodecanoyl-CoA <=> 2-trans-Dodecenoyl-CoA + H2O (R04170, EC 4.2.1.17). Catalysed by enoyl-CoA hydratase: BCAN_A2226, BCAN_B0223, BCAN_B1110; 3-hydroxyacyl-CoA dehydrogenase / enoyl-CoA hydratase / 3-hydroxybutyryl-CoA epimerase: fadJ.
(11) (S)-3-Hydroxydodecanoyl-CoA <=> 3-Oxododecanoyl-CoA. (S)-3-Hydroxydodecanoyl-CoA + NAD+ <=> 3-Oxododecanoyl-CoA + NADH + H+ (R04741, EC 1.1.1.35). Catalysed by 3-hydroxyacyl-CoA dehydrogenase / enoyl-CoA hydratase / 3-hydroxybutyryl-CoA epimerase: fadJ.
(12) 3-Oxododecanoyl-CoA <=> Decanoyl-CoA + Acetyl-CoA. Reaction R04742. No gene is listed for this step.
(13) Decanoyl-CoA => trans-Dec-2-enoyl-CoA. Decanoyl-CoA + FAD <=> trans-Dec-2-enoyl-CoA + FADH2 (R04754, EC 1.3.8.7). Catalysed by acyl-CoA dehydrogenase: BCAN_B0813.
(14) trans-Dec-2-enoyl-CoA <=> (S)-Hydroxydecanoyl-CoA. (S)-Hydroxydecanoyl-CoA <=> trans-Dec-2-enoyl-CoA + H2O (R04744, EC 4.2.1.17). Catalysed by enoyl-CoA hydratase: BCAN_A2226, BCAN_B0223, BCAN_B1110; 3-hydroxyacyl-CoA dehydrogenase / enoyl-CoA hydratase / 3-hydroxybutyryl-CoA epimerase: fadJ.
(15) (S)-Hydroxydecanoyl-CoA <=> 3-Oxodecanoyl-CoA. Reaction R04743. No gene is listed for this step.
(16) 3-Oxodecanoyl-CoA <=> Octanoyl-CoA + Acetyl-CoA. Reaction R03778. No gene is listed for this step.
(17) Octanoyl-CoA => trans-Oct-2-enoyl-CoA. Octanoyl-CoA + FAD <=> trans-Oct-2-enoyl-CoA + FADH2 (R03777, EC 1.3.8.7). Catalysed by acyl-CoA dehydrogenase: BCAN_B0813.
(18) trans-Oct-2-enoyl-CoA <=> (S)-3-Hydroxyoctanoyl-CoA. (S)-3-Hydroxyoctanoyl-CoA <=> trans-Oct-2-enoyl-CoA + H2O (R04746, EC 4.2.1.17). Catalysed by enoyl-CoA hydratase: BCAN_A2226, BCAN_B0223, BCAN_B1110; 3-hydroxyacyl-CoA dehydrogenase / enoyl-CoA hydratase / 3-hydroxybutyryl-CoA epimerase: fadJ.
(19) (S)-3-Hydroxyoctanoyl-CoA <=> 3-Oxooctanoyl-CoA. (S)-3-Hydroxyoctanoyl-CoA + NAD+ <=> 3-Oxooctanoyl-CoA + NADH + H+ (R04745, EC 1.1.1.35). Catalysed by 3-hydroxyacyl-CoA dehydrogenase / enoyl-CoA hydratase / 3-hydroxybutyryl-CoA epimerase: fadJ.
(20) 3-Oxooctanoyl-CoA <=> Hexanoyl-CoA + Acetyl-CoA. Reaction R04747. No gene is listed for this step.
(21) Hexanoyl-CoA => trans-Hex-2-enoyl-CoA. Hexanoyl-CoA + FAD <=> trans-Hex-2-enoyl-CoA + FADH2 (R04751, EC 1.3.8.1, 1.3.8.7). Catalysed by butyryl-CoA dehydrogenase: acdA (BCAN_B0449); acyl-CoA dehydrogenase: BCAN_B0813.
(22) trans-Hex-2-enoyl-CoA <=> (S)-Hydroxyhexanoyl-CoA. (S)-Hydroxyhexanoyl-CoA <=> trans-Hex-2-enoyl-CoA + H2O (R04749, EC 4.2.1.17). Catalysed by enoyl-CoA hydratase: BCAN_A2226, BCAN_B0223, BCAN_B1110; 3-hydroxyacyl-CoA dehydrogenase / enoyl-CoA hydratase / 3-hydroxybutyryl-CoA epimerase: fadJ.
(23) (S)-Hydroxyhexanoyl-CoA <=> 3-Oxohexanoyl-CoA. (S)-Hydroxyhexanoyl-CoA + NAD+ <=> 3-Oxohexanoyl-CoA + NADH + H+ (R04748, EC 1.1.1.35). Catalysed by 3-hydroxyacyl-CoA dehydrogenase / enoyl-CoA hydratase / 3-hydroxybutyryl-CoA epimerase: fadJ.
(24) 3-Oxohexanoyl-CoA <=> Butanoyl-CoA + Acetyl-CoA. Acetyl-CoA + Butanoyl-CoA <=> CoA + 3-Oxohexanoyl-CoA (R01177, EC 2.3.1.9). Catalysed by acetyl-CoA C-acetyltransferase: BCAN_A1810, BCAN_B0450, BCAN_B0808.
(25) Butanoyl-CoA <=> Crotonoyl-CoA. Butanoyl-CoA + FAD <=> FADH2 + Crotonoyl-CoA (R01175, EC 1.3.8.1, 1.3.8.7). Catalysed by butyryl-CoA dehydrogenase: acdA; acyl-CoA dehydrogenase: BCAN_B0813.
(26) Crotonoyl-CoA <=> (S)-3-Hydroxybutanoyl-CoA. (S)-3-Hydroxybutanoyl-CoA <=> Crotonoyl-CoA + H2O (R03026, EC 4.2.1.17). Catalysed by enoyl-CoA hydratase: BCAN_A2226, BCAN_B0223, BCAN_B1110; 3-hydroxyacyl-CoA dehydrogenase / enoyl-CoA hydratase / 3-hydroxybutyryl-CoA epimerase: fadJ.
(27) (S)-3-Hydroxybutanoyl-CoA <=> Acetoacetyl-CoA. (S)-3-Hydroxybutanoyl-CoA + NAD+ <=> Acetoacetyl-CoA + NADH + H+ (R01975, EC 1.1.1.35). Catalysed by 3-hydroxyacyl-CoA dehydrogenase / enoyl-CoA hydratase / 3-hydroxybutyryl-CoA epimerase: fadJ.
(28) Acetoacetyl-CoA <=> Acetyl-CoA. 2 Acetyl-CoA <=> CoA + Acetoacetyl-CoA (R00238, EC 2.3.1.9). Catalysed by acetyl-CoA C-acetyltransferase: BCAN_A1810, BCAN_B0450, BCAN_B0808.

Further reactions
* Hexadecanoic acid => Palmitoyl-CoA. ATP + Hexadecanoic acid + CoA <=> AMP + Palmitoyl-CoA + Diphosphate (R01280, EC 6.2.1.3). Catalysed by long-chain-fatty-acid---CoA ligase: BCAN_A0294.
* Hexadecanoyl-[acp] => 3-Oxostearoyl-[acp]. Hexadecanoyl-[acp] + Malonyl-[acyl-carrier protein] <=> 3-Oxostearoyl-[acp] + Acyl-carrier protein + CO2 (R07762, EC 2.3.1.179, 2.3.1.41). Catalysed by 3-oxoacyl-[acyl-carrier-protein] synthase I: BCAN_A2214; 3-oxoacyl-[acyl-carrier-protein] synthase II: BCAN_A0466, tcmK, BCAN_A0867.
* 3-Oxostearoyl-[acp] => (3R)-3-Hydroxyoctadecanoyl-[acyl-carrier protein]. 3-Oxostearoyl-[acp] + NADPH + H+ <=> (3R)-3-Hydroxyoctadecanoyl-[acyl-carrier protein] + NADP+ (R07763, EC 1.1.1.100). Catalysed by 3-oxoacyl-[acyl-carrier protein] reductase: fabG, BCAN_B0789, polS.
* (3R)-3-Hydroxyoctadecanoyl-[acyl-carrier protein] => (2E)-Octadecenoyl-[acp]. (3R)-3-Hydroxyoctadecanoyl-[acyl-carrier protein] <=> (2E)-Octadecenoyl-[acp] + H2O (R07764, EC 2.3.1.-, 4.2.1.-). Catalysed by 3-hydroxyacyl-[acyl-carrier-protein] dehydratase: fabZ.
* (2E)-Octadecenoyl-[acp] => Octadecanoyl-[acyl-carrier protein]. (2E)-Octadecenoyl-[acp] + NADH + H+ <=> Octadecanoyl-[acyl-carrier protein] + NAD+ (R07765, EC 1.3.1.9). Catalysed by enoyl-[acyl-carrier protein] reductase I: fabI.

Modules complete in this genome
* beta-Oxidation, acyl-CoA synthesis (M00086)
* Fatty acid biosynthesis, initiation (M00082)
* Fatty acid biosynthesis, elongation (M00083)
